R_reduced_model_CF_WT_P4_Bio143 (LewisLabUCSD/iCHO3K): TRANSPORT, EXTRACELLULAR (part 6 of 11)
Organism: an organism or community that the file does not name
1853 reactions and 342 genes.

- l-cysteine [extracellular space] + sodium [extracellular space] ⇌ l-cysteine [cytosol] + sodium [cytosol]. L-cysteine reversible transport via sodium symport, encoded by Slc6a15 or (Slc6a19 and Cltrn) or (Slc6a19 and Ace2).
- l-cysteine [extracellular space] ⇌ l-cysteine [cytosol]. L-cysteine transport via diffusion (extracellular to cytosol), encoded by Slc43a2.
- l-cysteine [cytosol] + sodium [extracellular space] + l-glutamine [extracellular space] → l-glutamine [cytosol] + l-cysteine [extracellular space] + sodium [cytosol]. L-cysteine/L-glutamine Na-dependent exchange (Gln-L in), encoded by Slc1a5.
- l-serine [cytosol] + l-cysteine [extracellular space] + sodium [extracellular space] → l-cysteine [cytosol] + sodium [cytosol] + l-serine [extracellular space]. L-serine/L-cysteine Na-dependent exchange (Cys-L in), encoded by Slc1a5.
- l-cysteine [cytosol] + sodium [extracellular space] + l-serine [extracellular space] → l-serine [cytosol] + l-cysteine [extracellular space] + sodium [cytosol]. L-serine/L-cysteine Na-dependent exchange (Ser-L in), encoded by Slc1a5.
- l-cysteine [extracellular space] + sodium [extracellular space] → l-cysteine [cytosol] + sodium [cytosol]. L-cysteine transport via sodium symport, encoded by Slc38a1 or Slc38a4.
- l-cysteine [cytosol] + sodium [extracellular space] + l-threonine [extracellular space] → l-threonine [cytosol] + l-cysteine [extracellular space] + sodium [cytosol]. L-cysteine/L-threonine Na-dependent exchange (Thr-L in), encoded by Slc1a5.
- l-threonine [cytosol] + l-cysteine [extracellular space] + sodium [extracellular space] → l-cysteine [cytosol] + sodium [cytosol] + l-threonine [extracellular space]. L-cysteine/L-threonine Na-dependent exchange (Cys-L in), encoded by Slc1a5.
- l-cysteine [cytosol] + l-serine [extracellular space] ⇌ l-serine [cytosol] + l-cysteine [extracellular space]. Amino Acid-Polyamine-Organocation (APC) TCDB:2.A.3.8.1, encoded by Slc7a5.
- l-cysteine [cytosol] + l-methionine [extracellular space] ⇌ l-methionine [cytosol] + l-cysteine [extracellular space]. Amino Acid-Polyamine-Organocation (APC) TCDB:2.A.3.8.1, encoded by Slc3a2 and Slc7a8.
- l-cysteine [cytosol] + l-tryptophan [extracellular space] ⇌ l-tryptophan [cytosol] + l-cysteine [extracellular space]. Amino Acid-Polyamine-Organocation (APC) TCDB:2.A.3.8.1, encoded by Slc7a5.
- l-cysteine [cytosol] + l-tyrosine [extracellular space] ⇌ l-tyrosine [cytosol] + l-cysteine [extracellular space]. Amino Acid-Polyamine-Organocation (APC) TCDB:2.A.3.8.1, encoded by Slc7a5.
- l-leucine [cytosol] + l-cysteine [extracellular space] ⇌ l-cysteine [cytosol] + l-leucine [extracellular space]. Amino Acid-Polyamine-Organocation (APC) TCDB:2.A.3.8.1, encoded by Slc7a5 and Slc3a2.
- l-proline [cytosol] + l-cysteine [extracellular space] ⇌ l-cysteine [cytosol] + l-proline [extracellular space]. Amino Acid-Polyamine-Organocation (APC) TCDB:2.A.3.8.1, encoded by Slc7a5 and Slc3a2.
- l-valine [cytosol] + l-cysteine [extracellular space] ⇌ l-cysteine [cytosol] + l-valine [extracellular space]. Amino Acid-Polyamine-Organocation (APC) TCDB:2.A.3.8.1, encoded by Slc7a5 and Slc3a2.
- l-threonine [cytosol] + l-cysteine [extracellular space] ⇌ l-cysteine [cytosol] + l-threonine [extracellular space]. Amino Acid-Polyamine-Organocation (APC) TCDB:2.A.3.8.1, encoded by Slc7a5 and Slc3a2.
- l-homoserine [cytosol] + l-cysteine [extracellular space] ⇌ l-cysteine [cytosol] + l-homoserine [extracellular space]. Amino Acid-Polyamine-Organocation (APC) TCDB:2.A.3.8.1, encoded by Slc7a5 and Slc3a2.
- l-isoleucine [cytosol] + l-cysteine [extracellular space] ⇌ l-cysteine [cytosol] + l-isoleucine [extracellular space]. Amino Acid-Polyamine-Organocation (APC) TCDB:2.A.3.8.1, encoded by Slc7a5 and Slc3a2.
- l-cysteine [cytosol] + glycine [extracellular space] + sodium [extracellular space] → glycine [cytosol] + l-cysteine [extracellular space] + sodium [cytosol]. Y+LAT2 Utilized transport, encoded by Slc7a6 and Slc3a2.
- glycine [cytosol] + l-cysteine [extracellular space] + sodium [extracellular space] → l-cysteine [cytosol] + glycine [extracellular space] + sodium [cytosol]. Y+LAT2 Utilized transport, encoded by Slc7a6 and Slc3a2.
- l-cysteine [cytosol] + sodium [extracellular space] + l-methionine [extracellular space] → l-methionine [cytosol] + l-cysteine [extracellular space] + sodium [cytosol]. Y+LAT2 Utilized transport, encoded by Slc7a6 and Slc3a2.
- l-methionine [cytosol] + l-cysteine [extracellular space] + sodium [extracellular space] → l-cysteine [cytosol] + sodium [cytosol] + l-methionine [extracellular space]. Y+LAT2 Utilized transport, encoded by Slc7a6 and Slc3a2.
- l-cysteine [cytosol] + sodium [extracellular space] + l-tryptophan [extracellular space] → l-tryptophan [cytosol] + l-cysteine [extracellular space] + sodium [cytosol]. Y+LAT2 Utilized transport, encoded by Slc7a6 and Slc3a2.
- l-tryptophan [cytosol] + l-cysteine [extracellular space] + sodium [extracellular space] → l-cysteine [cytosol] + sodium [cytosol] + l-tryptophan [extracellular space]. Y+LAT2 Utilized transport, encoded by Slc7a6 and Slc3a2.
- l-cysteine [cytosol] + sodium [extracellular space] + l-phenylalanine [extracellular space] → l-phenylalanine [cytosol] + l-cysteine [extracellular space] + sodium [cytosol]. Y+LAT2 Utilized transport, encoded by Slc7a6 and Slc3a2.
- l-phenylalanine [cytosol] + l-cysteine [extracellular space] + sodium [extracellular space] → l-cysteine [cytosol] + sodium [cytosol] + l-phenylalanine [extracellular space]. Y+LAT2 Utilized transport, encoded by Slc7a6 and Slc3a2.
- l-cysteine [cytosol] + sodium [extracellular space] + l-tyrosine [extracellular space] → l-tyrosine [cytosol] + l-cysteine [extracellular space] + sodium [cytosol]. Y+LAT2 Utilized transport, encoded by Slc7a6 and Slc3a2.
- l-tyrosine [cytosol] + l-cysteine [extracellular space] + sodium [extracellular space] → l-cysteine [cytosol] + sodium [cytosol] + l-tyrosine [extracellular space]. Y+LAT2 Utilized transport, encoded by Slc7a6 and Slc3a2.
- l-cysteine [cytosol] + l-leucine [extracellular space] + sodium [extracellular space] → l-leucine [cytosol] + l-cysteine [extracellular space] + sodium [cytosol]. Y+LAT2 Utilized transport, encoded by Slc7a6 and Slc3a2.
- l-leucine [cytosol] + l-cysteine [extracellular space] + sodium [extracellular space] → l-cysteine [cytosol] + l-leucine [extracellular space] + sodium [cytosol]. Y+LAT2 Utilized transport, encoded by Slc7a6 and Slc3a2.
- l-cysteine [cytosol] + sodium [extracellular space] + l-proline [extracellular space] → l-proline [cytosol] + l-cysteine [extracellular space] + sodium [cytosol]. Y+LAT2 Utilized transport, encoded by Slc7a6 and Slc3a2.
- l-proline [cytosol] + l-cysteine [extracellular space] + sodium [extracellular space] → l-cysteine [cytosol] + sodium [cytosol] + l-proline [extracellular space]. Y+LAT2 Utilized transport, encoded by Slc7a6 and Slc3a2.
- l-cysteine [cytosol] + sodium [extracellular space] + l-valine [extracellular space] → l-valine [cytosol] + l-cysteine [extracellular space] + sodium [cytosol]. Y+LAT2 Utilized transport, encoded by Slc7a6 and Slc3a2.
- l-valine [cytosol] + l-cysteine [extracellular space] + sodium [extracellular space] → l-cysteine [cytosol] + sodium [cytosol] + l-valine [extracellular space]. Y+LAT2 Utilized transport, encoded by Slc7a6 and Slc3a2.
- l-cysteine [cytosol] + sodium [extracellular space] + l-homoserine [extracellular space] → l-homoserine [cytosol] + l-cysteine [extracellular space] + sodium [cytosol]. Y+LAT2 Utilized transport, encoded by Slc7a6 and Slc3a2.
- l-homoserine [cytosol] + l-cysteine [extracellular space] + sodium [extracellular space] → l-cysteine [cytosol] + sodium [cytosol] + l-homoserine [extracellular space]. Y+LAT2 Utilized transport, encoded by Slc7a6 and Slc3a2.
- l-cysteine [cytosol] + sodium [extracellular space] + l-isoleucine [extracellular space] → l-isoleucine [cytosol] + l-cysteine [extracellular space] + sodium [cytosol]. Y+LAT2 Utilized transport, encoded by Slc7a6 and Slc3a2.
- l-isoleucine [cytosol] + l-cysteine [extracellular space] + sodium [extracellular space] → l-cysteine [cytosol] + sodium [cytosol] + l-isoleucine [extracellular space]. Y+LAT2 Utilized transport, encoded by Slc7a6 and Slc3a2.
- l-cysteine [cytosol] + l-lysinium(1+) [extracellular space] → l-lysinium(1+) [cytosol] + l-cysteine [extracellular space]. Amino Acid-Polyamine-Organocation (APC) TCDB:2.A.3.8.15, encoded by (Slc7a6 or Slc7a9) and Slc3a2.
- l-lysinium(1+) [cytosol] + l-cysteine [extracellular space] + sodium [extracellular space] → l-cysteine [cytosol] + sodium [cytosol] + l-lysinium(1+) [extracellular space]. Y+LAT2 Utilized transport, encoded by Slc7a6 and Slc3a2.
- ornithine [extracellular space] + l-cysteine [cytosol] → ornithine [cytosol] + l-cysteine [extracellular space]. Amino Acid-Polyamine-Organocation (APC) TCDB:2.A.3.8.15, encoded by (Slc7a6 or Slc7a9) and Slc3a2.
- ornithine [cytosol] + l-cysteine [extracellular space] + sodium [extracellular space] → ornithine [extracellular space] + l-cysteine [cytosol] + sodium [cytosol]. Y+LAT2 Utilized transport, encoded by Slc7a6 and Slc3a2.
- l-cysteine [cytosol] + l-histidine [extracellular space] → l-histidine [cytosol] + l-cysteine [extracellular space]. Amino Acid-Polyamine-Organocation (APC) TCDB:2.A.3.8.15, encoded by (Slc7a6 or Slc7a9) and Slc3a2.
- l-histidine [cytosol] + l-cysteine [extracellular space] + sodium [extracellular space] → l-cysteine [cytosol] + sodium [cytosol] + l-histidine [extracellular space]. Y+LAT2 Utilized transport, encoded by Slc7a6 and Slc3a2.
- sodium [extracellular space] + l-histidine [extracellular space] → l-histidine [cytosol] + sodium [cytosol]. L-histidine transport in via sodium symport, encoded by Slc38a1 or Slc38a2 or Slc38a4.
- l-histidine [extracellular space] ⇌ l-histidine [cytosol]. L-histidine transport via diffusion and Transport of L-Histidine by y+ transporter (HISCAT1), encoded by Slc7a5 and Slc3a2.
- H+ [cytosol] + sodium [extracellular space] + l-histidine [extracellular space] ⇌ H+ [extracellular space] + l-histidine [cytosol] + sodium [cytosol]. Histidine transport (Na, H coupled) and Transport of L-Histidine into the cell coupled with co-transport with Sodium and counter transport with proton by SNAT5 transporter., encoded by Slc38a5 or Slc38a3.
- l-histidine [cytosol] + l-lysinium(1+) [extracellular space] ⇌ l-lysinium(1+) [cytosol] + l-histidine [extracellular space]. Y+LAT2 Utilized transport, encoded by Slc7a6 and Slc3a2.
- 2 sodium [extracellular space] + chloride [extracellular space] + l-histidine [extracellular space] → l-histidine [cytosol] + 2 sodium [cytosol] + chloride [cytosol]. HMR 9593, no gene assigned.
- ornithine [extracellular space] + l-histidine [cytosol] ⇌ ornithine [cytosol] + l-histidine [extracellular space]. Y+LAT2 Utilized transport, encoded by Slc7a6 and Slc3a2.
- glycine [cytosol] + l-histidine [extracellular space] → l-histidine [cytosol] + glycine [extracellular space]. Amino Acid-Polyamine-Organocation (APC) TCDB:2.A.3.8.15, encoded by (Slc7a6 or Slc7a9) and Slc3a2.
- H+ [extracellular space] + glycine [extracellular space] ⇌ H+ [cytosol] + glycine [cytosol]. glycine reversible transport via proton symport, encoded by LOC100765800 or LOC100766093 or LOC100759799.
- glycine [extracellular space] + sodium [extracellular space] ⇌ glycine [cytosol] + sodium [cytosol]. glycine transport via sodium symport reversible, encoded by Slc6a15 or Slc6a17 or (Slc6a19 and Cltrn) or (Slc6a19 and Ace2).
- h2o + leucylglycine ⇌ glycine + l-leucine in the cytosol. hydrolysis of leucylglycine (EC 3.4.11.1), no gene assigned.
- glycine [cytosol] + d-serine [extracellular space] ⇌ d-serine [cytosol] + glycine [extracellular space]. D-Serine/Glycine reversible exchange, encoded by Slc3a2 and Slc7a10.
- glycine [extracellular space] + sodium [extracellular space] → glycine [cytosol] + sodium [cytosol]. glycine transport via sodium symport, encoded by Slc38a1 or Slc38a2 or Slc38a4.
- glycine [cytosol] + l-serine [extracellular space] ⇌ l-serine [cytosol] + glycine [extracellular space]. L-Serine/Glycine reversible exchange, encoded by Slc7a10 and Slc3a2.
- glycine [cytosol] + l-threonine [extracellular space] ⇌ l-threonine [cytosol] + glycine [extracellular space]. L-threonine/glycine reversible exchange, encoded by Slc3a2 and Slc7a10.
- l-glutamine [cytosol] + glycine [extracellular space] ⇌ glycine [cytosol] + l-glutamine [extracellular space]. Amino Acid-Polyamine-Organocation (APC) TCDB:2.A.3.8.1, encoded by Slc7a5.
- l-serine [cytosol] + sodium [extracellular space] + l-glutamine [extracellular space] → l-glutamine [cytosol] + sodium [cytosol] + l-serine [extracellular space]. L-serine/L-glutamine Na-dependent exchange (Gln-L in), encoded by Slc1a5.
- sodium [extracellular space] + l-glutamine [extracellular space] ⇌ l-glutamine [cytosol] + sodium [cytosol]. L-glutamine reversible transport via sodium symport, encoded by Slc6a15 or (Slc6a19 and Cltrn) or (Slc6a19 and Ace2).
- H+ [cytosol] + sodium [extracellular space] + l-glutamine [extracellular space] ⇌ l-glutamine [cytosol] + H+ [extracellular space] + sodium [cytosol]. Glutamine transport (Na, H coupled), encoded by Slc38a5 or Slc38a3.
- l-glutamine [cytosol] + d-serine [extracellular space] ⇌ d-serine [cytosol] + l-glutamine [extracellular space]. D-Serine/Glutamine reversible exchange, encoded by Slc3a2 and Slc7a10.
- sodium [extracellular space] + l-glutamine [extracellular space] → l-glutamine [cytosol] + sodium [cytosol]. L-glutamine transport via sodium symport, encoded by Slc38a1 or Slc38a2 or Slc38a4.
- l-glutamine [cytosol] + l-serine [extracellular space] ⇌ l-serine [cytosol] + l-glutamine [extracellular space]. L-Serine/Glutamine reversible exchange, encoded by Slc3a2 and Slc7a10.
- l-threonine [cytosol] + sodium [extracellular space] + l-glutamine [extracellular space] → l-glutamine [cytosol] + sodium [cytosol] + l-threonine [extracellular space]. L-threonine/L-glutamine Na-dependent exchange (Gln-L in), encoded by Slc1a5.
- l-glutamine [cytosol] + sodium [extracellular space] + l-serine [extracellular space] → l-serine [cytosol] + sodium [cytosol] + l-glutamine [extracellular space]. L-serine/L-glutamine Na-dependent exchange (Ser-L in), encoded by Slc1a5.
- l-glutamine [cytosol] + l-threonine [extracellular space] ⇌ l-threonine [cytosol] + l-glutamine [extracellular space]. L-threonine/glycine reversible exchange, encoded by Slc3a2 and Slc7a10.
- l-methionine [cytosol] + l-glutamine [extracellular space] ⇌ l-glutamine [cytosol] + l-methionine [extracellular space]. Amino Acid-Polyamine-Organocation (APC) TCDB:2.A.3.8.1, encoded by Slc7a5.
- l-glutamine [cytosol] + sodium [extracellular space] + l-threonine [extracellular space] → l-threonine [cytosol] + sodium [cytosol] + l-glutamine [extracellular space]. L-threonine/L-glutamine Na-dependent exchange (Thr-L in), encoded by Slc1a5.
- l-tryptophan [cytosol] + l-glutamine [extracellular space] ⇌ l-glutamine [cytosol] + l-tryptophan [extracellular space]. Amino Acid-Polyamine-Organocation (APC) TCDB:2.A.3.8.1, encoded by Slc7a5.
- l-phenylalanine [cytosol] + l-glutamine [extracellular space] ⇌ l-glutamine [cytosol] + l-phenylalanine [extracellular space]. Amino Acid-Polyamine-Organocation (APC) TCDB:2.A.3.8.1, encoded by Slc3a2 and Slc7a8.
- l-tyrosine [cytosol] + l-glutamine [extracellular space] ⇌ l-glutamine [cytosol] + l-tyrosine [extracellular space]. Amino Acid-Polyamine-Organocation (APC) TCDB:2.A.3.8.1, encoded by Slc7a5.
- l-leucine [cytosol] + l-glutamine [extracellular space] ⇌ l-glutamine [cytosol] + l-leucine [extracellular space]. Amino Acid-Polyamine-Organocation (APC) TCDB:2.A.3.8.1, encoded by Slc7a5.
- l-valine [cytosol] + l-glutamine [extracellular space] ⇌ l-glutamine [cytosol] + l-valine [extracellular space]. Amino Acid-Polyamine-Organocation (APC) TCDB:2.A.3.8.1, encoded by Slc7a5.
- l-homoserine [cytosol] + l-glutamine [extracellular space] ⇌ l-glutamine [cytosol] + l-homoserine [extracellular space]. Amino Acid-Polyamine-Organocation (APC) TCDB:2.A.3.8.1, encoded by Slc7a5.
- l-isoleucine [cytosol] + l-glutamine [extracellular space] ⇌ l-glutamine [cytosol] + l-isoleucine [extracellular space]. Amino Acid-Polyamine-Organocation (APC) TCDB:2.A.3.8.1, encoded by Slc7a5.
- l-glutamine [cytosol] + glycine [extracellular space] + sodium [extracellular space] → glycine [cytosol] + sodium [cytosol] + l-glutamine [extracellular space]. Y+LAT2 Utilized transport, encoded by Slc7a6 and Slc3a2.
- glycine [cytosol] + sodium [extracellular space] + l-glutamine [extracellular space] → l-glutamine [cytosol] + glycine [extracellular space] + sodium [cytosol]. Y+LAT2 Utilized transport, encoded by Slc7a6 and Slc3a2.
- l-glutamine [cytosol] + sodium [extracellular space] + l-methionine [extracellular space] → l-methionine [cytosol] + sodium [cytosol] + l-glutamine [extracellular space]. Y+LAT2 Utilized transport, encoded by Slc7a6 and Slc3a2.
- l-methionine [cytosol] + sodium [extracellular space] + l-glutamine [extracellular space] → l-glutamine [cytosol] + sodium [cytosol] + l-methionine [extracellular space]. Y+LAT2 Utilized transport, encoded by Slc7a6 and Slc3a2.
- l-glutamine [cytosol] + sodium [extracellular space] + l-tryptophan [extracellular space] → l-tryptophan [cytosol] + sodium [cytosol] + l-glutamine [extracellular space]. Y+LAT2 Utilized transport, encoded by Slc7a6 and Slc3a2.
- l-tryptophan [cytosol] + sodium [extracellular space] + l-glutamine [extracellular space] → l-glutamine [cytosol] + sodium [cytosol] + l-tryptophan [extracellular space]. Y+LAT2 Utilized transport, encoded by Slc7a6 and Slc3a2.
- l-glutamine [cytosol] + sodium [extracellular space] + l-phenylalanine [extracellular space] → l-phenylalanine [cytosol] + sodium [cytosol] + l-glutamine [extracellular space]. Y+LAT2 Utilized transport, encoded by Slc7a6 and Slc3a2.
- l-phenylalanine [cytosol] + sodium [extracellular space] + l-glutamine [extracellular space] → l-glutamine [cytosol] + sodium [cytosol] + l-phenylalanine [extracellular space]. Y+LAT2 Utilized transport, encoded by Slc7a6 and Slc3a2.
- l-glutamine [cytosol] + sodium [extracellular space] + l-tyrosine [extracellular space] → l-tyrosine [cytosol] + sodium [cytosol] + l-glutamine [extracellular space]. Y+LAT2 Utilized transport, encoded by Slc7a6 and Slc3a2.
- l-tyrosine [cytosol] + sodium [extracellular space] + l-glutamine [extracellular space] → l-glutamine [cytosol] + sodium [cytosol] + l-tyrosine [extracellular space]. Y+LAT2 Utilized transport, encoded by Slc7a6 and Slc3a2.
- l-glutamine [cytosol] + l-leucine [extracellular space] + sodium [extracellular space] → l-leucine [cytosol] + sodium [cytosol] + l-glutamine [extracellular space]. Y+LAT2 Utilized transport, encoded by Slc7a6 and Slc3a2.
- l-leucine [cytosol] + sodium [extracellular space] + l-glutamine [extracellular space] → l-glutamine [cytosol] + l-leucine [extracellular space] + sodium [cytosol]. Y+LAT2 Utilized transport, encoded by Slc7a6 and Slc3a2.
- l-glutamine [cytosol] + sodium [extracellular space] + l-proline [extracellular space] → l-proline [cytosol] + sodium [cytosol] + l-glutamine [extracellular space]. Y+LAT2 Utilized transport, encoded by Slc7a6 and Slc3a2.
- l-proline [cytosol] + sodium [extracellular space] + l-glutamine [extracellular space] → l-glutamine [cytosol] + sodium [cytosol] + l-proline [extracellular space]. Y+LAT2 Utilized transport, encoded by Slc7a6 and Slc3a2.
- l-glutamine [cytosol] + sodium [extracellular space] + l-valine [extracellular space] → l-valine [cytosol] + sodium [cytosol] + l-glutamine [extracellular space]. Y+LAT2 Utilized transport, encoded by Slc7a6 and Slc3a2.
- l-valine [cytosol] + sodium [extracellular space] + l-glutamine [extracellular space] → l-glutamine [cytosol] + sodium [cytosol] + l-valine [extracellular space]. Y+LAT2 Utilized transport, encoded by Slc7a6 and Slc3a2.
- l-glutamine [cytosol] + sodium [extracellular space] + l-homoserine [extracellular space] → l-homoserine [cytosol] + sodium [cytosol] + l-glutamine [extracellular space]. Y+LAT2 Utilized transport, encoded by Slc7a6 and Slc3a2.
- l-homoserine [cytosol] + sodium [extracellular space] + l-glutamine [extracellular space] → l-glutamine [cytosol] + sodium [cytosol] + l-homoserine [extracellular space]. Y+LAT2 Utilized transport, encoded by Slc7a6 and Slc3a2.
- l-glutamine [cytosol] + sodium [extracellular space] + l-isoleucine [extracellular space] → l-isoleucine [cytosol] + sodium [cytosol] + l-glutamine [extracellular space]. Y+LAT2 Utilized transport, encoded by Slc7a6 and Slc3a2.
- l-isoleucine [cytosol] + sodium [extracellular space] + l-glutamine [extracellular space] → l-glutamine [cytosol] + sodium [cytosol] + l-isoleucine [extracellular space]. Y+LAT2 Utilized transport, encoded by Slc7a6 and Slc3a2.
- l-glutamine [cytosol] + l-lysinium(1+) [extracellular space] → l-lysinium(1+) [cytosol] + l-glutamine [extracellular space]. Amino Acid-Polyamine-Organocation (APC) TCDB:2.A.3.8.15, encoded by (Slc7a6 or Slc7a9) and Slc3a2.
- l-lysinium(1+) [cytosol] + sodium [extracellular space] + l-glutamine [extracellular space] → l-glutamine [cytosol] + sodium [cytosol] + l-lysinium(1+) [extracellular space]. Y+LAT2 Utilized transport, encoded by Slc7a6 and Slc3a2.
- l-glutamine [cytosol] + ornithine [extracellular space] → ornithine [cytosol] + l-glutamine [extracellular space]. Amino Acid-Polyamine-Organocation (APC) TCDB:2.A.3.8.15, encoded by (Slc7a6 or Slc7a9) and Slc3a2.
- ornithine [cytosol] + sodium [extracellular space] + l-glutamine [extracellular space] → l-glutamine [cytosol] + ornithine [extracellular space] + sodium [cytosol]. Y+LAT2 Utilized transport, encoded by Slc7a6 and Slc3a2.
- l-glutamine [cytosol] + l-histidine [extracellular space] → l-histidine [cytosol] + l-glutamine [extracellular space]. Amino Acid-Polyamine-Organocation (APC) TCDB:2.A.3.8.15, encoded by (Slc7a6 or Slc7a9) and Slc3a2.
- l-histidine [cytosol] + sodium [extracellular space] + l-glutamine [extracellular space] → l-glutamine [cytosol] + sodium [cytosol] + l-histidine [extracellular space]. Y+LAT2 Utilized transport, encoded by Slc7a6 and Slc3a2.
- l-glutamine [extracellular space] ⇌ l-glutamine [cytosol]. Major Facilitator(MFS) TCDB:2.A.1.44.1, encoded by Slc43a1.
- l-serine [cytosol] + l-histidine [extracellular space] → l-histidine [cytosol] + l-serine [extracellular space]. Amino Acid-Polyamine-Organocation (APC) TCDB:2.A.3.8.15, encoded by (Slc7a6 or Slc7a9) and Slc3a2.
- l-histidine [cytosol] + glycine [extracellular space] + sodium [extracellular space] → glycine [cytosol] + sodium [cytosol] + l-histidine [extracellular space]. Y+LAT2 Utilized transport, encoded by Slc7a6 and Slc3a2.
- l-methionine [cytosol] + glycine [extracellular space] ⇌ glycine [cytosol] + l-methionine [extracellular space]. Amino Acid-Polyamine-Organocation (APC) TCDB:2.A.3.8.1, encoded by Slc7a5.
- l-tryptophan [cytosol] + glycine [extracellular space] ⇌ glycine [cytosol] + l-tryptophan [extracellular space]. Amino Acid-Polyamine-Organocation (APC) TCDB:2.A.3.8.1, encoded by Slc7a5.
- l-phenylalanine [cytosol] + glycine [extracellular space] ⇌ glycine [cytosol] + l-phenylalanine [extracellular space]. Amino Acid-Polyamine-Organocation (APC) TCDB:2.A.3.8.1, encoded by Slc3a2 and Slc7a8.
- l-tyrosine [cytosol] + glycine [extracellular space] ⇌ glycine [cytosol] + l-tyrosine [extracellular space]. Amino Acid-Polyamine-Organocation (APC) TCDB:2.A.3.8.1, encoded by Slc7a5.
- l-leucine [cytosol] + glycine [extracellular space] ⇌ glycine [cytosol] + l-leucine [extracellular space]. Amino Acid-Polyamine-Organocation (APC) TCDB:2.A.3.8.1, encoded by Slc7a5.
- l-valine [cytosol] + glycine [extracellular space] ⇌ glycine [cytosol] + l-valine [extracellular space]. Amino Acid-Polyamine-Organocation (APC) TCDB:2.A.3.8.1, encoded by Slc7a5.
- l-isoleucine [cytosol] + glycine [extracellular space] ⇌ glycine [cytosol] + l-isoleucine [extracellular space]. Amino Acid-Polyamine-Organocation (APC) TCDB:2.A.3.8.1, encoded by Slc7a5.
- glycine [cytosol] + sodium [extracellular space] + l-serine [extracellular space] → l-serine [cytosol] + glycine [extracellular space] + sodium [cytosol]. Y+LAT2 Utilized transport, encoded by Slc7a6 and Slc3a2.
- l-serine [cytosol] + glycine [extracellular space] + sodium [extracellular space] → glycine [cytosol] + sodium [cytosol] + l-serine [extracellular space]. Y+LAT2 Utilized transport, encoded by Slc7a6 and Slc3a2.
- glycine [cytosol] + sodium [extracellular space] + l-methionine [extracellular space] → l-methionine [cytosol] + glycine [extracellular space] + sodium [cytosol]. Y+LAT2 Utilized transport, encoded by Slc7a6 and Slc3a2.
- l-methionine [cytosol] + glycine [extracellular space] + sodium [extracellular space] → glycine [cytosol] + sodium [cytosol] + l-methionine [extracellular space]. Y+LAT2 Utilized transport, encoded by Slc7a6 and Slc3a2.
- glycine [cytosol] + sodium [extracellular space] + l-tryptophan [extracellular space] → l-tryptophan [cytosol] + glycine [extracellular space] + sodium [cytosol]. Y+LAT2 Utilized transport, encoded by Slc7a6 and Slc3a2.
- l-tryptophan [cytosol] + glycine [extracellular space] + sodium [extracellular space] → glycine [cytosol] + sodium [cytosol] + l-tryptophan [extracellular space]. Y+LAT2 Utilized transport, encoded by Slc7a6 and Slc3a2.
- glycine [cytosol] + sodium [extracellular space] + l-phenylalanine [extracellular space] → l-phenylalanine [cytosol] + glycine [extracellular space] + sodium [cytosol]. Y+LAT2 Utilized transport, encoded by Slc7a6 and Slc3a2.
- l-phenylalanine [cytosol] + glycine [extracellular space] + sodium [extracellular space] → glycine [cytosol] + sodium [cytosol] + l-phenylalanine [extracellular space]. Y+LAT2 Utilized transport, encoded by Slc7a6 and Slc3a2.
- glycine [cytosol] + sodium [extracellular space] + l-tyrosine [extracellular space] → l-tyrosine [cytosol] + glycine [extracellular space] + sodium [cytosol]. Y+LAT2 Utilized transport, encoded by Slc7a6 and Slc3a2.
- l-tyrosine [cytosol] + glycine [extracellular space] + sodium [extracellular space] → glycine [cytosol] + sodium [cytosol] + l-tyrosine [extracellular space]. Y+LAT2 Utilized transport, encoded by Slc7a6 and Slc3a2.
- glycine [cytosol] + l-leucine [extracellular space] + sodium [extracellular space] → l-leucine [cytosol] + glycine [extracellular space] + sodium [cytosol]. Y+LAT2 Utilized transport, encoded by Slc7a6 and Slc3a2.
- l-leucine [cytosol] + glycine [extracellular space] + sodium [extracellular space] → glycine [cytosol] + l-leucine [extracellular space] + sodium [cytosol]. Y+LAT2 Utilized transport, encoded by Slc7a6 and Slc3a2.
- glycine [cytosol] + sodium [extracellular space] + l-proline [extracellular space] → l-proline [cytosol] + glycine [extracellular space] + sodium [cytosol]. Y+LAT2 Utilized transport, encoded by Slc7a6 and Slc3a2.
- l-proline [cytosol] + glycine [extracellular space] + sodium [extracellular space] → glycine [cytosol] + sodium [cytosol] + l-proline [extracellular space]. Y+LAT2 Utilized transport, encoded by Slc7a6 and Slc3a2.
- glycine [cytosol] + sodium [extracellular space] + l-valine [extracellular space] → l-valine [cytosol] + glycine [extracellular space] + sodium [cytosol]. Y+LAT2 Utilized transport, encoded by Slc7a6 and Slc3a2.
- l-valine [cytosol] + glycine [extracellular space] + sodium [extracellular space] → glycine [cytosol] + sodium [cytosol] + l-valine [extracellular space]. Y+LAT2 Utilized transport, encoded by Slc7a6 and Slc3a2.
- glycine [cytosol] + sodium [extracellular space] + l-threonine [extracellular space] → l-threonine [cytosol] + glycine [extracellular space] + sodium [cytosol]. Y+LAT2 Utilized transport, encoded by Slc7a6 and Slc3a2.
- l-threonine [cytosol] + glycine [extracellular space] + sodium [extracellular space] → glycine [cytosol] + sodium [cytosol] + l-threonine [extracellular space]. Y+LAT2 Utilized transport, encoded by Slc7a6 and Slc3a2.
- glycine [cytosol] + sodium [extracellular space] + l-homoserine [extracellular space] → l-homoserine [cytosol] + glycine [extracellular space] + sodium [cytosol]. Y+LAT2 Utilized transport, encoded by Slc7a6 and Slc3a2.
- l-homoserine [cytosol] + glycine [extracellular space] + sodium [extracellular space] → glycine [cytosol] + sodium [cytosol] + l-homoserine [extracellular space]. Y+LAT2 Utilized transport, encoded by Slc7a6 and Slc3a2.
- glycine [cytosol] + sodium [extracellular space] + l-isoleucine [extracellular space] → l-isoleucine [cytosol] + glycine [extracellular space] + sodium [cytosol]. Y+LAT2 Utilized transport, encoded by Slc7a6 and Slc3a2.
- l-isoleucine [cytosol] + glycine [extracellular space] + sodium [extracellular space] → glycine [cytosol] + sodium [cytosol] + l-isoleucine [extracellular space]. Y+LAT2 Utilized transport, encoded by Slc7a6 and Slc3a2.
- glycine [cytosol] + l-lysinium(1+) [extracellular space] → l-lysinium(1+) [cytosol] + glycine [extracellular space]. Amino Acid-Polyamine-Organocation (APC) TCDB:2.A.3.8.15, encoded by Slc7a6 and Slc3a2.
- l-lysinium(1+) [cytosol] + glycine [extracellular space] + sodium [extracellular space] → glycine [cytosol] + sodium [cytosol] + l-lysinium(1+) [extracellular space]. Y+LAT2 Utilized transport, encoded by Slc7a6 and Slc3a2.
- ornithine [extracellular space] + glycine [cytosol] → ornithine [cytosol] + glycine [extracellular space]. Amino Acid-Polyamine-Organocation (APC) TCDB:2.A.3.8.15, encoded by (Slc7a6 or Slc7a9) and Slc3a2.
- ornithine [cytosol] + glycine [extracellular space] + sodium [extracellular space] → ornithine [extracellular space] + glycine [cytosol] + sodium [cytosol]. Y+LAT2 Utilized transport, encoded by Slc7a6 and Slc3a2.
- ornithine [cytosol] + l-lysinium(1+) [extracellular space] ⇌ ornithine [extracellular space] + l-lysinium(1+) [cytosol]. Y+LAT2 Utilized transport, encoded by Slc7a6 and Slc3a2.
- l-lysinium(1+) [extracellular space] ⇌ l-lysinium(1+) [cytosol]. L-lysine transport via diffusion, encoded by Slc7a1 or Slc7a2 or Slc7a3.
- l-lysinium(1+) [cytosol] + sodium [extracellular space] + l-serine [extracellular space] → l-serine [cytosol] + sodium [cytosol] + l-lysinium(1+) [extracellular space]. Serine/Lysine Na-dependent exchange (Ser in), encoded by Slc7a7 and Slc3a1.
- sodium [extracellular space] + l-lysinium(1+) [extracellular space] → l-lysinium(1+) [cytosol] + sodium [cytosol]. L-lysine transport in via sodium symport, encoded by Slc6a14 or LOC100755796.
- l-lysinium(1+) [cytosol] + sodium [extracellular space] + l-methionine [extracellular space] → l-methionine [cytosol] + sodium [cytosol] + l-lysinium(1+) [extracellular space]. Y+LAT2 Utilized transport, encoded by Slc7a6 and Slc3a2.
- l-lysinium(1+) [cytosol] + l-leucine [extracellular space] + sodium [extracellular space] ⇌ l-leucine [cytosol] + sodium [cytosol] + l-lysinium(1+) [extracellular space]. Y+LAT1 Utilized transport, encoded by Slc7a7 and Slc3a2.
- l-leucine [cytosol] + l-isoleucine [extracellular space] ⇌ l-isoleucine [cytosol] + l-leucine [extracellular space]. transport of L-Isoleucine by LAT1 in association with 4F2hc, across the apical surface of the memebranes and Amino Acid-Polyamine-Organocation (APC) TCDB:2.A.3.8.1, encoded by Slc7a5 and Slc3a2.
- l-phenylalanine [cytosol] + l-isoleucine [extracellular space] ⇌ l-isoleucine [cytosol] + l-phenylalanine [extracellular space]. transport of L-Isoleucine into the cell and efflux of L-Phenylalanine out of the cell by LAT2 on the basolateral surfaces of kidney and intestine and Amino Acid-Polyamine-Organocation (APC) TCDB:2.A.3.8.1, encoded by Slc7a8 and Slc3a2.
- sodium [extracellular space] + l-isoleucine [extracellular space] ⇌ l-isoleucine [cytosol] + sodium [cytosol]. L-isoleucine transport in via sodium symport, encoded by Slc6a15 or (Slc6a19 and Cltrn) or (Slc6a19 and Ace2).
- l-isoleucine [extracellular space] ⇌ l-isoleucine [cytosol]. L-isoleucine transport via diffusion (extracellular to cytosol), encoded by Slc43a1 or Slc43a2.
- l-isoleucine [cytosol] + l-serine [extracellular space] ⇌ l-serine [cytosol] + l-isoleucine [extracellular space]. Amino Acid-Polyamine-Organocation (APC) TCDB:2.A.3.8.1, encoded by Slc7a5.
- l-isoleucine [cytosol] + l-methionine [extracellular space] ⇌ l-methionine [cytosol] + l-isoleucine [extracellular space]. Amino Acid-Polyamine-Organocation (APC) TCDB:2.A.3.8.1, encoded by Slc7a5.
- l-isoleucine [cytosol] + l-tryptophan [extracellular space] ⇌ l-tryptophan [cytosol] + l-isoleucine [extracellular space]. Amino Acid-Polyamine-Organocation (APC) TCDB:2.A.3.8.1, encoded by Slc7a5.
- l-isoleucine [cytosol] + l-tyrosine [extracellular space] ⇌ l-tyrosine [cytosol] + l-isoleucine [extracellular space]. Amino Acid-Polyamine-Organocation (APC) TCDB:2.A.3.8.1, encoded by Slc7a5.
- l-isoleucine [cytosol] + l-proline [extracellular space] ⇌ l-proline [cytosol] + l-isoleucine [extracellular space]. Amino Acid-Polyamine-Organocation (APC) TCDB:2.A.3.8.1, encoded by Slc7a5 and Slc3a2.
- l-isoleucine [cytosol] + l-valine [extracellular space] ⇌ l-valine [cytosol] + l-isoleucine [extracellular space]. Amino Acid-Polyamine-Organocation (APC) TCDB:2.A.3.8.1, encoded by Slc7a5 and Slc3a2.
- l-isoleucine [cytosol] + l-threonine [extracellular space] ⇌ l-threonine [cytosol] + l-isoleucine [extracellular space]. Amino Acid-Polyamine-Organocation (APC) TCDB:2.A.3.8.1, encoded by Slc7a5 and Slc3a2.
- l-isoleucine [cytosol] + l-homoserine [extracellular space] ⇌ l-homoserine [cytosol] + l-isoleucine [extracellular space]. Amino Acid-Polyamine-Organocation (APC) TCDB:2.A.3.8.1, encoded by Slc7a5 and Slc3a2.
- l-homoserine [cytosol] + l-serine [extracellular space] ⇌ l-serine [cytosol] + l-homoserine [extracellular space]. Amino Acid-Polyamine-Organocation (APC) TCDB:2.A.3.8.1, encoded by Slc7a5.
- sodium [extracellular space] + l-homoserine [extracellular space] → l-homoserine [cytosol] + sodium [cytosol]. L-homoserine via sodium symport, encoded by Slc7a1 or Slc7a3 or Slc7a2.
- l-homoserine [cytosol] + l-methionine [extracellular space] ⇌ l-methionine [cytosol] + l-homoserine [extracellular space]. Amino Acid-Polyamine-Organocation (APC) TCDB:2.A.3.8.1, encoded by Slc7a5.
- l-homoserine [cytosol] + l-tryptophan [extracellular space] ⇌ l-tryptophan [cytosol] + l-homoserine [extracellular space]. Amino Acid-Polyamine-Organocation (APC) TCDB:2.A.3.8.1, encoded by Slc7a5.
- l-homoserine [cytosol] + l-phenylalanine [extracellular space] ⇌ l-phenylalanine [cytosol] + l-homoserine [extracellular space]. Amino Acid-Polyamine-Organocation (APC) TCDB:2.A.3.8.1, encoded by Slc7a5.
- l-homoserine [cytosol] + l-tyrosine [extracellular space] ⇌ l-tyrosine [cytosol] + l-homoserine [extracellular space]. Amino Acid-Polyamine-Organocation (APC) TCDB:2.A.3.8.1, encoded by Slc7a5.
- l-homoserine [cytosol] + l-leucine [extracellular space] ⇌ l-leucine [cytosol] + l-homoserine [extracellular space]. Amino Acid-Polyamine-Organocation (APC) TCDB:2.A.3.8.1, encoded by Slc7a5 and Slc3a2.
- l-homoserine [cytosol] + l-proline [extracellular space] ⇌ l-proline [cytosol] + l-homoserine [extracellular space]. Amino Acid-Polyamine-Organocation (APC) TCDB:2.A.3.8.1, encoded by Slc7a5 and Slc3a2.
- l-homoserine [cytosol] + l-valine [extracellular space] ⇌ l-valine [cytosol] + l-homoserine [extracellular space]. Amino Acid-Polyamine-Organocation (APC) TCDB:2.A.3.8.1, encoded by Slc7a5 and Slc3a2.
- l-homoserine [cytosol] + l-threonine [extracellular space] ⇌ l-threonine [cytosol] + l-homoserine [extracellular space]. Amino Acid-Polyamine-Organocation (APC) TCDB:2.A.3.8.1, encoded by Slc7a5 and Slc3a2.
- l-serine [cytosol] + sodium [extracellular space] + l-homoserine [extracellular space] → l-homoserine [cytosol] + sodium [cytosol] + l-serine [extracellular space]. Y+LAT2 Utilized transport, encoded by Slc7a6 and Slc3a2.
- l-homoserine [cytosol] + sodium [extracellular space] + l-serine [extracellular space] → l-serine [cytosol] + sodium [cytosol] + l-homoserine [extracellular space]. Y+LAT2 Utilized transport, encoded by Slc7a6 and Slc3a2.
- l-methionine [cytosol] + sodium [extracellular space] + l-homoserine [extracellular space] → l-homoserine [cytosol] + sodium [cytosol] + l-methionine [extracellular space]. Y+LAT2 Utilized transport, encoded by Slc7a6 and Slc3a2.